One subsystem of AGORA2 Cutibacterium acnes HL082PA1, a genome-scale metabolic model of Cutibacterium acnes HL082PA1, version 2.01: 3 reactions and 5 genes.

reaction | equation | compartment | EC | gene rule | PMID
CDP-3,6-dideoxy-D-glucose 2-epimerase | CDP-3,6-dideoxy-D-glucose <-> CDP-3,6-dideoxy-D-mannose | cytosol | - | HMPREF9618_RS08360 | -
Glucose-1-Phosphate Thymidylyltransferase | dTTP + D-Glucose 1-phosphate + H+ -> dTDP-glucose(2-) + Diphosphate | cytosol | 2.7.7.24 | HMPREF9618_RS07210 or WP_002522732.1 | -
ATP:D-ribose-5-phosphate 1-phosphotransferase | ATP + alpha-D-Ribose 5-phosphate <-> ADP + H+ + D-Ribose 1,5-bisphosphate | cytosol | - | HMPREF9618_RS02320 or WP_002518996.1 | -

Genes: HMPREF9618_RS08360, HMPREF9618_RS07210, WP_002522732.1, HMPREF9618_RS02320, WP_002518996.1

Subsystem: Nucleotide sugar metabolism